One subsystem of 38289.55 (emmamglass/Bacterial_Pathogens_GENRE_Database), a genome-scale metabolic model of Corynebacterium jeikeium: 85 reactions and 116 genes.
The model file names no subsystems; reactions are grouped by the subsystem or pathway that their identifiers have in BiGG, VMH, KEGG or MetaCyc, so a group may be only a fragment of its pathway.
The model names genes by KEGG entries, such as ruk:A4V00_00475. These are probably homologs, not this organism's own genes.

1. P1,P4-Bis(5'-nucleosyl)-tetraphosphate nucleotidohydrolase, EC 3.6.1.17
   XppppX + H2O → XMP + XTP + H+  (cytosol)
   Genes: ruk:A4V00_00475 or hha:Hhal_1059 or tth:TT_C1859

2. Gmp Synthetase, EC 6.3.4.1, 6.3.5.2
   ATP + NH3 + XMP → PPi + AMP + 3 H+ + GMP  (cytosol)
   Genes: coa:DR71_24 or coa:DR71_23 or coa:DR71_1513

3. Guanylate Kinase, EC 2.7.4.8
   ATP + H+ + GMP ⇌ ADP + GDP  (cytosol)
   Genes: plak:A1s21155_03550 or coa:DR71_2173 or aac:Aaci_0066

4. 5'-AMP nucleotidase, EC 3.1.3.5
   H2O + GMP ⇌ Phosphate + Guanosine  (cytosol)
   Genes: bln:Blon_2163 or bana:BARAN1_0251

5. Guanosine ribohydrolase, EC 3.2.2.1
   Guanosine + H2O ⇌ Guanine + beta-D-Ribofuranose  (cytosol)
   Genes: coa:DR71_857 or sall:SAZ_36525

6. Deoxyguanosine:orthophosphate ribosyltransferase, EC 2.4.2.1, 2.4.2.4
   deoxyribose-1-phosphate + Guanine → Deoxyguanosine + Phosphate  (cytosol)
   Genes: coa:DR71_1649

7. ATP:deoxyguanosine 5'-phosphotransferase, EC 2.7.1.113
   ATP + Deoxyguanosine ⇌ ADP + H+ + dGMP  (cytosol)
   Genes: rter:IDM49_03820

8. Dgmp Phosphotransferase, EC 2.7.4.12, 2.7.4.8
   ATP + H+ + dGMP ⇌ ADP + dGDP  (cytosol)
   Genes: plak:A1s21155_03550 or coa:DR71_2173 or aac:Aaci_0066

9. 2'-Deoxyguanosine 5'-diphosphate:oxidized-thioredoxin, EC 1.17.4.1
   GDP + trdrd ⇌ dGDP + H2O + trdox  (cytosol)
   Genes: coa:DR71_1648 or pzi:CWO85_01355 or coa:DR71_718 or coa:DR71_1651 or jpo:G7058_09485

10. Dgdp Phosphotransferase, EC 2.7.4.6
   ATP + dGDP ⇌ ADP + dGTP  (cytosol)
   Genes: clw:CLAC_03670

11. 2'-Deoxyguanosine 5'-triphosphate diphosphohydrolase, EC 3.6.1.-, 3.6.1.19
   H2O + dGTP → dGMP + PPi + 2 H+  (cytosol)
   Genes: coa:DR71_521 or cst:CLOST_0588 or coa:DR71_1665

12. 2'-Deoxyguanosine 5'-monophosphate phosphohydrolase, EC 3.1.3.5
   H2O + dGMP → Phosphate + Deoxyguanosine  (cytosol)
   Genes: bln:Blon_2163 or bana:BARAN1_0251

13. dGTP triphosphohydrolase, EC 3.1.5.1
   H2O + dGTP ⇌ Deoxyguanosine + H+ + Triphosphate  (cytosol)
   Genes: coa:DR71_408

14. dATP:pyruvate O2-phosphotransferase, EC 2.7.1.40
   Phosphoenolpyruvate + H+ + dGDP ⇌ Pyruvate + dGTP  (cytosol)
   Genes: clw:CLAC_07530 or coa:DR71_997

15. GTP:pyruvate 2-O-phosphotransferase, EC 2.7.1.40
   GDP + Phosphoenolpyruvate + H+ ⇌ Pyruvate + GTP  (cytosol)
   Genes: clw:CLAC_07530 or coa:DR71_997

16. dATP:pyruvate 2-O-phosphotransferase, EC 2.7.1.40
   Phosphoenolpyruvate + H+ + dADP ⇌ Pyruvate + dATP  (cytosol)
   Genes: clw:CLAC_07530 or coa:DR71_997

17. Dadp Phosphotransferase, EC 2.7.4.6
   ATP + dADP ⇌ ADP + dATP  (cytosol)
   Genes: clw:CLAC_03670

18. 2'-Deoxyadenosine 5'-diphosphate:oxidized-thioredoxin, EC 1.17.4.1
   ADP + trdrd ⇌ dADP + H2O + trdox  (cytosol)
   Genes: coa:DR71_1648 or pzi:CWO85_01355 or coa:DR71_718 or coa:DR71_1651 or jpo:G7058_09485

19. Atp:Damp Phosphotransferase, EC 2.7.4.11, 2.7.4.3
   ATP + H+ + dAMP ⇌ ADP + dADP  (cytosol)
   Genes: coa:DR71_1460

20. Purine Nucleoside Phosphorylase, EC 2.4.2.1, 2.4.2.15
   Guanine + Ribose 1-phosphate → Phosphate + Guanosine  (cytosol)
   Genes: coa:DR71_1649

21. Diphosphate 5-Phospho-Alpha-D-Ribosyltransferase, EC 2.4.2.22, 2.4.2.7, 2.4.2.8
   PRPP + Guanine → PPi + H+ + GMP  (cytosol)
   Genes: coa:DR71_807 or syf:Synpcc7942_2454 or pto:PTO0589 or clw:CLAC_05915

22. Inosinase, EC 3.2.2.1, 3.2.2.2
   Inosine + H2O ⇌ HYXN + beta-D-Ribofuranose  (cytosol)
   Genes: coa:DR71_857 or sall:SAZ_36525

23. Inosine:Phosphate Alpha-D-Ribosyltransferase, EC 2.4.2.1, 2.4.2.15
   HYXN + Ribose 1-phosphate → Phosphate + Inosine  (cytosol)
   Genes: coa:DR71_1649

24. Adenosine Deaminase, EC 3.5.4.4
   H2O + H+ + Adenosine ⇌ NH3 + Inosine  (cytosol)
   Genes: coa:DR71_1539

25. 5'-AMP nucleotidase, EC 3.1.3.5, 3.1.3.99
   H2O + IMP ⇌ Phosphate + Inosine  (cytosol)
   Genes: bln:Blon_2163 or bana:BARAN1_0251

26. Deoxyinosine:orthophosphate ribosyltransferase, EC 2.4.2.1, 2.4.2.4
   HYXN + deoxyribose-1-phosphate → Phosphate + Deoxyinosine  (cytosol)
   Genes: coa:DR71_1649

27. Deoxyadenosine Aminohydrolase, EC 3.5.4.4
   Deoxyadenosine + H2O + H+ ⇌ Deoxyinosine + NH3  (cytosol)
   Genes: coa:DR71_1539

28. Hypoxanthine Phosphoribosyltransferase, EC 2.4.2.8
   PRPP + HYXN → PPi + H+ + IMP  (cytosol)
   Genes: coa:DR71_807

29. IMP dehydrogenase, EC 1.1.1.205
   IMP + H2O + NAD ⇌ NADH + H+ + XMP  (cytosol)
   Genes: coa:DR71_450 or strr:EKD16_02730 or chh:A0O34_11235 or coa:DR71_1511 or cau:Caur_0616 or coa:DR71_1510

30. GMP synthase, EC 6.3.5.2
   H2O + ATP + L-Glutamine + XMP → PPi + AMP + L-Glutamate + 3 H+ + GMP  (cytosol)
   Genes: coa:DR71_24 or coa:DR71_23 or coa:DR71_1513

31. Xanthosine 5'-Phosphate Phosphohydrolase, EC 3.1.3.5
   H2O + XMP → Phosphate + Xanthosine  (cytosol)
   Genes: bln:Blon_2163 or bana:BARAN1_0251

32. RXN0-363, EC 3.2.2.1, 3.2.2.8
   Xanthosine + H2O ⇌ D-Ribose + XAN  (cytosol)
   Genes: coa:DR71_857 or sall:SAZ_36525

33. Xanthosine:Orthophosphate Ribosyltransferase, EC 2.4.2.-, 2.4.2.1
   XAN + Ribose 1-phosphate → Phosphate + Xanthosine  (cytosol)
   Genes: coa:DR71_1649

34. Xmp:Pyrophosphate Phosphoribosyltransferase, EC 2.4.2.22, 2.4.2.8
   PRPP + XAN → PPi + H+ + XMP  (cytosol)
   Genes: coa:DR71_807 or pto:PTO0589

35. ADENYLOSUCCINATE-SYNTHASE-RXN, EC 6.3.4.4
   GTP + L-Aspartate + IMP → Adenylosuccinate + Phosphate + GDP + 2 H+  (cytosol)
   Genes: coa:DR71_861

36. 6-N-(1,2-dicarboxyethyl)AMP AMP-lyase, EC 4.3.2.2
   Adenylosuccinate ⇌ AMP + Fumarate  (cytosol)
   Genes: coa:DR71_723

37. 6-N-(1,2-Dicarboxyethyl)Amp Amp-Lyase, EC 4.3.2.2
   SAICAR ⇌ Fumarate + AICAR  (cytosol)
   Genes: coa:DR71_723

38. 10-Formyltetrahydrofolate:5'-phosphoribosyl-5-amino-4-, EC 2.1.2.3
   10-Formyltetrahydrofolate + AICAR ⇌ FAICAR + Tetrahydrofolate  (cytosol)
   Genes: coa:DR71_1559

39. Phosphoribosylglycinamide Formyltransferase, EC 2.1.2.2
   10-Formyltetrahydrofolate + GAR ⇌ H+ + Tetrahydrofolate + N-Formyl-GAR  (cytosol)
   Genes: coa:DR71_856 or coa:DR71_1558

40. Phosphoribosylformylglycinamidine Synthase, EC 6.3.5.3
   H2O + ATP + L-Glutamine + N-Formyl-GAR → ADP + Phosphate + L-Glutamate + H+ + 5'-Phosphoribosylformylglycinamidine  (cytosol)
   Genes: coa:DR71_1193

41. Phosphoribosylformylglycinamidine Cyclo-Ligase, EC 6.3.3.1
   5'-Phosphoribosylformylglycinamidine + ATP ⇌ AIR + ADP + Phosphate + H+  (cytosol)
   Genes: coa:DR71_703

42. 5-Amino-1-(5-Phospho-D-Ribosyl)Imidazole:Carbon-Dioxide Ligase (Adp-Forming), EC 6.3.4.18
   ATP + H2CO3 + AIR → 5-phosphoribosyl-5-carboxyaminoimidazole + ADP + Phosphate + 2 H+  (cytosol)
   Genes: coa:DR71_614

43. IMP 1,2-hydrolase (decyclizing), EC 2.1.2.3, 3.5.4.10
   FAICAR → H2O + IMP  (cytosol)
   Genes: coa:DR71_1559

44. N-Ribosyladenine Ribohydrolase, EC 3.2.2.1, 3.2.2.7
   H2O + Adenosine ⇌ Adenine + beta-D-Ribofuranose  (cytosol)
   Genes: coa:DR71_857 or sall:SAZ_36525

45. Amp Phosphoribohydrolase, EC 3.2.2.4
   H2O + AMP ⇌ alpha-D-Ribose 5-phosphate + Adenine  (cytosol)
   Genes: coa:DR71_1216

46. Purine Nucleoside Phosphorylase, EC 2.4.2.1
   Phosphate + Adenosine ⇌ Adenine + Ribose 1-phosphate  (cytosol)
   Genes: coa:DR71_1649

47. Deoxyadenosine:orthophosphate ribosyltransferase, EC 2.4.2.1
   Adenine + deoxyribose-1-phosphate → Phosphate + Deoxyadenosine  (cytosol)
   Genes: coa:DR71_1649

48. ADENPRIBOSYLTRAN-RXN, EC 2.4.2.7, 2.4.2.8
   PRPP + Adenine → PPi + AMP + H+  (cytosol)
   Genes: coa:DR71_807 or syf:Synpcc7942_2454 or clw:CLAC_05915

49. XTP pyrophosphohydrolase, EC 3.6.1.-, 3.6.1.19, 3.6.1.66
   XTP + H2O → PPi + 2 H+ + XMP  (cytosol)
   Genes: coa:DR71_521 or cst:CLOST_0588 or coa:DR71_1665

50. Bis(5'-Nucleosyl)-Tetraphosphatase (Asymmetrical), EC 3.6.1.17
   GppppG + H2O → GTP + GMP + H+  (cytosol)
   Genes: ruk:A4V00_00475 or hha:Hhal_1059 or tth:TT_C1859

51. Deoxyadenosine 5'-Triphosphate:Dna Deoxynucleotidyltransferase (Dna-Directed), EC 2.7.7.7
   PPi → dATP  (cytosol)
   Genes: coa:DR71_1930 or coa:DR71_1316 or coa:DR71_1229 or coa:DR71_269 or coa:DR71_259 or coa:DR71_1731 or hoh:Hoch_1023 or coa:DR71_1068 or mesp:C1M53_11155 or psd:DSC_11710 or bch:Bcen2424_6832 or aae:aq_1855 or pgv:SL003B_2510 or hth:HTH_0377 or cau:Caur_1621 or coa:DR71_1234 or coa:DR71_199 or kbs:EPA93_43445 or sphd:HY78_02190 or coa:DR71_319 or coa:DR71_1899

52. Deoxyguanosine 5'-Triphosphate:Dna Deoxynucleotidyltransferase (Dna-Directed), EC 2.7.7.7
   PPi → dGTP  (cytosol)
   Genes: coa:DR71_1930 or coa:DR71_1316 or coa:DR71_1229 or coa:DR71_269 or coa:DR71_259 or coa:DR71_1731 or hoh:Hoch_1023 or coa:DR71_1068 or mesp:C1M53_11155 or psd:DSC_11710 or bch:Bcen2424_6832 or aae:aq_1855 or pgv:SL003B_2510 or hth:HTH_0377 or cau:Caur_1621 or coa:DR71_1234 or coa:DR71_199 or kbs:EPA93_43445 or sphd:HY78_02190 or coa:DR71_319 or coa:DR71_1899

53. AMP polynucleotidylexotransferase, EC 2.7.7.19, 2.7.7.48, 2.7.7.6
   PPi → ATP  (cytosol)
   Genes: coa:DR71_1414 or coa:DR71_1415 or coa:DR71_2174 or coa:DR71_1467

54. Gtp:Rna Guanylyltransferase (Dna-Directed), EC 2.7.7.48, 2.7.7.6
   PPi → GTP  (cytosol)
   Genes: coa:DR71_1414 or coa:DR71_1415 or coa:DR71_2174 or coa:DR71_1467

55. Polyribonucleotide:Phosphate Guanylyltransferase, EC 2.7.7.8
   Phosphate → GDP  (cytosol)
   Genes: coa:DR71_2038 or caqa:MICH65_0286

56. Polyribonucleotide:Phosphate Adenylyltransferase, EC 2.7.7.8
   Phosphate → ADP  (cytosol)
   Genes: coa:DR71_2038 or caqa:MICH65_0286

57. Sulfate Adenylyltransferase, EC 2.7.7.4
   APS + PPi → Sulfate + ATP  (cytosol)
   Genes: coa:DR71_849 or mes:Meso_0834 or alus:STSP2_00020 or coa:DR71_848 or brad:BF49_4252 or sno:Snov_3279 or bbt:BBta_6984 or rpc:RPC_4017

58. Adenylylsulfate Kinase, EC 2.7.1.25
   ATP + APS ⇌ 3-phosphoadenylylsulfate + ADP + H+  (cytosol)
   Genes: mes:Meso_0834 or alus:STSP2_00020 or brad:BF49_4252 or sno:Snov_3279 or bbt:BBta_6984 or rpc:RPC_4017

59. 3.6.4.9-RXN, EC 3.6.1.15, 3.6.1.3, 3.6.1.5
   H2O + ATP → ADP + Phosphate + H+  (cytosol)
   Genes: psl:Psta_3528 or mana:MAMMFC1_02834 or mauu:NCTC10437_04178 or bpb:bpr_III053 or dge:Dgeo_2575 or coa:DR71_1219 or cdz:CD31A_0053 or aaxa:NCTC10138_00241

60. ATP:IDP phosphotransferase, EC 2.7.4.6
   IDP + ATP ⇌ ITP + ADP  (cytosol)
   Genes: clw:CLAC_03670

61. Inosine 5'-triphosphate pyrophosphohydrolase, EC 3.6.1.-, 3.6.1.19, 3.6.1.8
   H2O + ITP → PPi + 2 H+ + IMP  (cytosol)
   Genes: coa:DR71_521 or cst:CLOST_0588 or coa:DR71_1665

62. ATP:ADP phosphatransferase
   →
   Genes: clw:CLAC_03670 Closed in the default model.

63. Gdp Phosphotransferase, EC 2.7.4.6
   ATP + GDP ⇌ ADP + GTP  (cytosol)
   Genes: clw:CLAC_03670

64. Atp:Didp Phosphotransferase, EC 2.7.4.6
   dIDP + ATP ⇌ dITP + ADP  (cytosol)
   Genes: clw:CLAC_03670

65. 2'-Deoxyinosine-5'-triphosphate pyrophosphohydrolase, EC 3.6.1.-, 3.6.1.19
   H2O + dITP → dIMP + PPi + 2 H+  (cytosol)
   Genes: coa:DR71_521 or cst:CLOST_0588 or coa:DR71_1665

66. APS:ATP adenylyltransferase, EC 2.7.7.53
   ATP + APS → Sulfate + H+ + AppppA  (cytosol)
   Genes: coa:DR71_2128 or mmal:CKJ54_13250

67. P1,P4-Bis(5'-Adenosyl)-Tetraphosphate Adenylohydrolase, EC 3.6.1.17, 3.6.1.61
   AppppA + H2O ⇌ AMP + ATP + H+  (cytosol)
   Genes: ruk:A4V00_00475 or hha:Hhal_1059 or tth:TT_C1859

68. Bis(5'-Nucleosyl)-Tetraphosphatase (Symmetrical), EC 3.6.1.41
   H2O + AppppA ⇌ 2 ADP  (cytosol)
   Genes: bha:BH2845

69. ADP:ATP adenylyltransferase, EC 2.7.7.53
   ATP + ADP → Phosphate + H+ + AppppA  (cytosol)
   Genes: coa:DR71_2128 or mmal:CKJ54_13250

70. Adenylate Cyclase, Nucleus, EC 4.6.1.1
   ATP → PPi + H+ + cAMP  (cytosol)
   Genes: aba:Acid345_2395 or fri:FraEuI1c_6737 or lfs:HFV01_24045 or arp:NIES39_E02730 or lch:Lcho_0045 or ter:Tery_3412 or fre:Franean1_6440 or coa:DR71_1315

71. Adenosine 3',5'-Phosphate 5'-Nucleotidohydrolase, Nucleus, EC 3.1.4.17, 3.1.4.53
   cAMP + H2O → AMP + H+  (cytosol)
   Genes: coa:DR71_789 or coa:DR71_786

72. Guanylate Cyclase, Nucleus, EC 4.6.1.1, 4.6.1.2
   GTP → cGMP + PPi + H+  (cytosol)
   Genes: aba:Acid345_2395 or fri:FraEuI1c_6737 or lfs:HFV01_24045 or arp:NIES39_E02730 or lch:Lcho_0045 or ter:Tery_3412 or fre:Franean1_6440 or coa:DR71_1315

73. GTP diphosphohydrolase (diphosphate-forming), EC 3.6.1.19, 3.6.1.8
   H2O + GTP → PPi + 2 H+ + GMP  (cytosol)
   Genes: coa:DR71_521 or cst:CLOST_0588 or coa:DR71_1665

74. Phosphoribosylaminoimidazole-Succinocarboxamide Synthetase, EC 6.3.2.6
   5'-Phosphoribosyl-4-carboxy-5-aminoimidazole + ATP + L-Aspartate → ADP + Phosphate + 2 H+ + SAICAR  (cytosol)
   Genes: coa:DR71_713

75. 5'-Nucleotidase, EC 3.1.3.5
   H2O + AMP → Phosphate + Adenosine  (cytosol)
   Genes: bln:Blon_2163 or bana:BARAN1_0251

76. 2'-Deoxyadenosine 5'-monophosphate phosphohydrolase, EC 3.1.3.5
   dAMP + H2O → Phosphate + Deoxyadenosine  (cytosol)
   Genes: bln:Blon_2163 or bana:BARAN1_0251

77. 1-(5'-Phosphoribosyl)-5-Amino-4-Imidazolecarboxamide:Pyrophosphate Phosphoribosyltransferase, EC 2.4.2.7
   5-Amino-4-imidazolecarboxyamide + PRPP → AICAR + PPi + H+  (cytosol)
   Genes: syf:Synpcc7942_2454 or clw:CLAC_05915

78. Adp-Ribose Pyrophosphatase, EC 3.6.1.-, 3.6.1.13, 3.6.1.21
   ADPribose + H2O → AMP + 2 H+ + ribose-5-phosphate  (cytosol)
   Genes: nda:Ndas_4483 or mta:Moth_1504 or ttc:FOKN1_0846

79. Glutamine Ribosylpyrophosphate 5-Phosphate Amidotransferase, EC 2.4.2.14
   H2O + L-Glutamine + PRPP → PPi + L-Glutamate + H+ + 5-Phosphoribosylamine  (cytosol)
   Genes: coa:DR71_704

80. Phosphoribosylglycinamide Synthetase, EC 6.3.4.13
   5-Phosphoribosylamine + ATP + Glycine → GAR + ADP + Phosphate + H+  (cytosol)
   Genes: coa:DR71_742

81. 5-carboxyamino-1-(5-phospho-D-ribosyl)imidazole carboxymutase, EC 5.4.99.18
   5'-Phosphoribosyl-4-carboxy-5-aminoimidazole → H+ + 5-phosphoribosyl-5-carboxyaminoimidazole  (cytosol)
   Genes: clw:CLAC_09545

82. Adenylokinase, EC 2.7.4.3
   ATP + AMP + H+ ⇌ 2 ADP  (cytosol)
   Genes: coa:DR71_1460

83. Gtp Diphosphokinase, EC 2.7.6.5
   ATP + GTP ⇌ AMP + 2 H+ + Guanosine 5'-triphosphate,3'-diphosphate  (cytosol)
   Genes: csh:Closa_3848 or coa:DR71_2145

84. Guanosine-5'-Triphosphate,3'-Diphosphate Pyrophosphatase, EC 3.6.1.11, 3.6.1.40
   Guanosine 5'-triphosphate,3'-diphosphate + H2O → Guanosine 3',5'-bis(diphosphate) + Phosphate + H+  (cytosol)
   Genes: crd:CRES_1615 or clw:CLAC_01385 or coa:DR71_516

85. Guanosine-3',5'-bis(diphosphate) 3'-pyrophosphohydrolase, EC 3.1.7.2
   H2O + Guanosine 3',5'-bis(diphosphate) → PPi + GDP  (cytosol)
   Genes: csh:Closa_3848 or coa:DR71_2145

Genes: ruk:A4V00_00475, hha:Hhal_1059, tth:TT_C1859, coa:DR71_1930, coa:DR71_1316, coa:DR71_1229, coa:DR71_269, coa:DR71_259, coa:DR71_1731, hoh:Hoch_1023, coa:DR71_1068, mesp:C1M53_11155, psd:DSC_11710, bch:Bcen2424_6832, aae:aq_1855, pgv:SL003B_2510, hth:HTH_0377, cau:Caur_1621, coa:DR71_1234, coa:DR71_199, kbs:EPA93_43445, sphd:HY78_02190, coa:DR71_319, coa:DR71_1899, coa:DR71_789, coa:DR71_786, coa:DR71_1414, coa:DR71_1415, coa:DR71_2174, coa:DR71_1467, coa:DR71_2038, caqa:MICH65_0286, coa:DR71_849, mes:Meso_0834, alus:STSP2_00020, coa:DR71_848, brad:BF49_4252, sno:Snov_3279, bbt:BBta_6984, rpc:RPC_4017, coa:DR71_24, coa:DR71_23, coa:DR71_1513, coa:DR71_1216, coa:DR71_857, sall:SAZ_36525, psl:Psta_3528, mana:MAMMFC1_02834, mauu:NCTC10437_04178, bpb:bpr_III053, dge:Dgeo_2575, coa:DR71_1219, cdz:CD31A_0053, aaxa:NCTC10138_00241, coa:DR71_1648, pzi:CWO85_01355, coa:DR71_718, coa:DR71_1651, jpo:G7058_09485, coa:DR71_742, clw:CLAC_03670, coa:DR71_2128, mmal:CKJ54_13250, aba:Acid345_2395, fri:FraEuI1c_6737, lfs:HFV01_24045, arp:NIES39_E02730, lch:Lcho_0045, ter:Tery_3412, fre:Franean1_6440, coa:DR71_1315, coa:DR71_450, strr:EKD16_02730, chh:A0O34_11235, coa:DR71_1511, cau:Caur_0616, coa:DR71_1510, coa:DR71_703, coa:DR71_861, coa:DR71_1539, coa:DR71_723, coa:DR71_521, cst:CLOST_0588, coa:DR71_1665, plak:A1s21155_03550, coa:DR71_2173, aac:Aaci_0066, clw:CLAC_07530, coa:DR71_997, coa:DR71_1649, coa:DR71_614, coa:DR71_856, coa:DR71_1558, crd:CRES_1615, clw:CLAC_01385, coa:DR71_516, coa:DR71_713, coa:DR71_807, syf:Synpcc7942_2454, clw:CLAC_05915, pto:PTO0589, bln:Blon_2163, bana:BARAN1_0251, coa:DR71_1559, nda:Ndas_4483, mta:Moth_1504, ttc:FOKN1_0846, rter:IDM49_03820, coa:DR71_1193, coa:DR71_704, clw:CLAC_09545, coa:DR71_1460, csh:Closa_3848, coa:DR71_2145, coa:DR71_408, bha:BH2845

Subsystem: Purine metabolism